# Ubiquinone and other terpenoid-quinone biosynthesis - Mycobacterium tuberculosis variant bovis BCG Pasteur 1173P2
KEGG pathway mbb00130
Organism: Mycobacterium tuberculosis variant bovis BCG Pasteur 1173P2 (Prokaryotes > Bacteria > Actinomycetota > Mycobacterium)
Genes are placed on KEGG's reference pathway by orthology. The organism may not use every step.
Class: Metabolism > Metabolism of cofactors and vitamins

Menaquinone biosynthesis, chorismate (+ polyprenyl-PP) => menaquinol (module M00116, partly present)
Step 1: Chorismate <=> Isochorismate (R01717, EC 5.4.4.2). Catalysed by isochorismate synthase: entC_1 (BCG_3242), entC_2 (BCG_3335).
Step 2: Isochorismate => 2-Succinyl-5-enolpyruvyl-6-hydroxy-3-cyclohexene-1-carboxylate. Isochorismate + 2-Oxoglutarate <=> 2-Succinyl-5-enolpyruvyl-6-hydroxy-3-cyclohexene-1-carboxylate + CO2 (R08165, EC 2.2.1.9). Catalysed by 2-succinyl-5-enolpyruvyl-6-hydroxy-3-cyclohexene-1-carboxylate synthase: menD (BCG_0600).
Step 3: 2-Succinyl-5-enolpyruvyl-6-hydroxy-3-cyclohexene-1-carboxylate => (1R,6R)-6-Hydroxy-2-succinylcyclohexa-2,4-diene-1-carboxylate. Reaction R08166. No gene is listed for this step.
Step 4: (1R,6R)-6-Hydroxy-2-succinylcyclohexa-2,4-diene-1-carboxylate => 2-Succinylbenzoate. 2-Succinylbenzoate + H2O <=> (1R,6R)-6-Hydroxy-2-succinylcyclohexa-2,4-diene-1-carboxylate (R04031, EC 4.2.1.113). Catalysed by o-succinylbenzoate synthase: menC (BCG_0598).
Step 5: 2-Succinylbenzoate => 2-Succinylbenzoyl-CoA. ATP + 2-Succinylbenzoate + CoA <=> AMP + Diphosphate + 2-Succinylbenzoyl-CoA (R04030, EC 6.2.1.26). Catalysed by o-succinylbenzoate---CoA ligase: menE (BCG_0586c).
Step 6: 2-Succinylbenzoyl-CoA <=> 1,4-Dihydroxy-2-naphthoyl-CoA. 2-Succinylbenzoyl-CoA <=> 1,4-Dihydroxy-2-naphthoyl-CoA + H2O (R07263, EC 4.1.3.36). Catalysed by naphthoate synthase: menB (BCG_0592c).
Step 7: 1,4-Dihydroxy-2-naphthoyl-CoA => 1,4-Dihydroxy-2-naphthoate. 1,4-Dihydroxy-2-naphthoyl-CoA + H2O <=> 1,4-Dihydroxy-2-naphthoate + CoA (R07262, EC 3.1.2.28). Catalysed by 1,4-dihydroxy-2-naphthoyl-CoA hydrolase: BCG_1883.
Step 8: 1,4-Dihydroxy-2-naphthoate + all-trans-Polyprenyl diphosphate => Demethylmenaquinol. all-trans-Polyprenyl diphosphate + 1,4-Dihydroxy-2-naphthoate <=> Demethylmenaquinol + Diphosphate + CO2 (R10757, EC 2.5.1.74). Catalysed by 1,4-dihydroxy-2-naphthoate polyprenyltransferase: menA (BCG_0578c).
Step 9: Demethylmenaquinol => Menaquinol. Demethylmenaquinol + S-Adenosyl-L-methionine <=> Menaquinol + S-Adenosyl-L-homocysteine (R09736, EC 2.1.1.163). Catalysed by demethylmenaquinone methyltransferase / 2-methoxy-6-polyprenyl-1,4-benzoquinol methylase: menH (BCG_0603).

Further reactions
- 2-Methoxy-6-all-trans-polyprenyl-1,4-benzoquinol => 5-Methoxy-2-methyl-3-(all-trans-polyprenyl)benzene-1,4-diol. S-Adenosyl-L-methionine + 2-Methoxy-6-all-trans-polyprenyl-1,4-benzoquinol <=> S-Adenosyl-L-homocysteine + 5-Methoxy-2-methyl-3-(all-trans-polyprenyl)benzene-1,4-diol (R09737, EC 2.1.1.201). Catalysed by demethylmenaquinone methyltransferase / 2-methoxy-6-polyprenyl-1,4-benzoquinol methylase: menH.
- Chorismate <=> 4-Hydroxybenzoate. 4-Hydroxybenzoate + Pyruvate <=> Chorismate (R01302, EC 4.1.3.40). Catalysed by chorismate lyase: BCG_2970c.
- 2-Polyprenyl-6-methoxy-1,4-benzoquinone + S-Adenosyl-L-methionine <=> 2-Polyprenyl-3-methyl-6-methoxy-1,4-benzoquinone + S-Adenosyl-L-homocysteine (R08774). Catalysed by demethylmenaquinone methyltransferase / 2-methoxy-6-polyprenyl-1,4-benzoquinol methylase: menH.
